One subsystem of AGORA2 Escherichia coli EC1870, a genome-scale metabolic model of Escherichia coli EC1870, version 2.01: 575 reactions and 120 genes.

reaction | equation | compartment | EC | gene rule | PMID
Demand for ATP, Cytosolic | ATP + Water → ADP + proton + hydrogenphosphate | cytosol | - | - | -
DNA replication | → DNA replication | cytosol | - | BE41_RS20190 and (BE41_RS20430 or WP_000833607.1 or WP_000016225.1 or WP_000833628.1 or WP_000918827.1) and BE41_RS24185 and unknown gene and BE41_RS03165 and BE41_RS25435 and (BE41_RS00200 or WP_000126695.1 or BE41_RS26205 or BE41_RS32425 or WP_000290823.1 or BE41_RS29240 or WP_000126696.1) and unknown gene and (BE41_RS24175 or WP_000072067.1) and BE41_RS28920 and BE41_RS16995 and (BE41_RS24190 or WP_000059116.1) and BE41_RS24775 and unknown gene and (WP_001281251.1 or BE41_RS15650) and unknown gene and BE41_RS06945 and unknown genes and (BE41_RS09090 or WP_001295576.1) and BE41_RS02350 and BE41_RS20260 and unknown gene | -
Protein biosynthesis | → Protein biosynthesis | cytosol | - | BE41_RS28095 and unknown gene and BE41_RS23080 and BE41_RS18365 and unknown gene and BE41_RS12445 and BE41_RS21735 and BE41_RS11620 and (BE41_RS01330 or BE41_RS06255 or BE41_RS25440) and BE41_RS03175 and BE41_RS05020 and BE41_RS02675 and BE41_RS24195 and BE41_RS27250 and BE41_RS25705 and BE41_RS14715 and (BE41_RS21515 or WP_000004459.1) and BE41_RS17480 and BE41_RS26955 and BE41_RS17960 and BE41_RS25715 and unknown gene and BE41_RS11220 and BE41_RS21230 and BE41_RS21550 and BE41_RS21640 and BE41_RS26585 and BE41_RS21565 and BE41_RS11635 and BE41_RS21660 and BE41_RS21560 and unknown gene and BE41_RS21600 and BE41_RS28845 and BE41_RS21570 and BE41_RS21595 and BE41_RS21730 and BE41_RS21675 and BE41_RS21665 and BE41_RS11645 and BE41_RS21605 and BE41_RS26940 and BE41_RS23075 and BE41_RS20425 and BE41_RS21225 and BE41_RS11630 and BE41_RS21680 and (BE41_RS21575 or BE41_RS01325) and BE41_RS21655 and BE41_RS21670 and BE41_RS23445 and BE41_RS21035 and BE41_RS21620 and BE41_RS21625 and BE41_RS21650 and BE41_RS16950 and BE41_RS21030 and BE41_RS21630 and BE41_RS21685 and BE41_RS06895 and BE41_RS28940 and BE41_RS20930 and BE41_RS26950 and BE41_RS21635 and BE41_RS23450 and BE41_RS12560 and BE41_RS04840 and BE41_RS21610 and BE41_RS21915 and BE41_RS28110 and BE41_RS11615 and BE41_RS21645 and BE41_RS21585 and BE41_RS21615 and BE41_RS21590 and BE41_RS17975 and BE41_RS25710 | -
RNA transcription | → RNA transcription | cytosol | - | BE41_RS17965 and BE41_RS20380 and BE41_RS16125 and BE41_RS21555 and (BE41_RS20950 or WP_001031057.1) and (WP_000239733.1 or BE41_RS24200) and BE41_RS25720 and (WP_000437371.1 or BE41_RS20435) and BE41_RS17775 and unknown gene and BE41_RS25725 and unknown genes | -
Boundary reactions, cytosol, leaves the system: 4-Hydroxy-benzyl alcohol; 5-deoxyribose; 5-Methylthio-D-ribose; S-Adenosyl-4-methylthio-2-oxobutanoate; glycolaldehyde; Hydroquinone; Sodium; Biotin; 5-Deoxyadenosine; glycine betaine; KDO(2)-lipid IV(A) with laurate; [ThiS protein].
Boundary reactions, cytosol, both ways: 4,5-dihydroxy-2,3-pentanedione; Produced biomass; 5,6-Dimethylbenzimidazole; Sulfur; Thiocarboxy-[ThiS protein].
Boundary reactions, extracellular space, both ways: 1,5-Diaminopentane; 1-hydroxy S-ibuprofen; 1-hydroxy S-ibuprofen-glucuronide; 1-OH-midazolam-glucuronide; 1-OH-midazolam; 2-Dehydro-3-deoxy-D-gluconate; 2-Demethylmenaquinone 8; 2-hydroxy-atorvastatin-acid / ortho-hydroxy-atorvastatin acid; 2-hydroxy-atorvastatin-acyl-glucuronide; 2-hydroxy-atorvastatin-lactone / ortho-hydroxy-atorvastatin lactone; 2-hydroxy-atorvastatin-lactone-glucuronide; 2-hydroxy-S-ibuprofen; 2-hydroxy S-ibuprofen-glucuronide; 2-Oxobutanoate; 2-Hydroxycarbamazepine; 2-Hydroxy Carbamazepine Glucuronide; 2-Hydroxymetronidazole; 2-Hydroxymetronidazole Glucuronide; L-dopa; 3-hydroxy S-ibuprofen; 3-hydroxy S-ibuprofen-glucuronide; 3-methoxy-acetaminophen; 3-Hydroxycarbamazepine; 3-Hydroxy Carbamazepine Glucuronide; 3-Hydroxydesloratadine; 3-Hydroxydesloratadine Glucuronide; 3-Hydroxy N-Desethylamiodarone (3-Hydroxy_MDEA) (M8); 3-Hydroxy N-Desethylamiodarone Glucuronide (3-Hydroxy_MDEA_Glc) (M15); 3-Hydroxymorphinan; 3-Hydroxymorphinan O-Glucuronide; 4-Aminobutanoate; 4-Aminobenzoate; 4-Dehydroxytempol; 4-Dehydroxytempol 1-O-Glucuronide; 4-OH-midazolam-glucuronide; 4-Hydroxydiclofenac; 4-Hydroxydiclofenac Glucuronide; 4-Hydroxybenzyl Ketoprofen; 4-Hydroxybenzyl Ketoprofen Glucuronide; 4-Hydroxy Levamisole (M1); 4-Hydroxy Levamisole Glucuronide; 4-Hydroxymethamphetamine; 4-Hydroxymethamphetamine Glucuronide; 4-Hydroxypropanolol; 4-Hydroxypropranolol Glucuronide; 4-Hydroxytriazolam; 4-Hydroxy Triazolam Glucuronide; 4-Hydroxyvoriconazole; 4-Hydroxyvoriconazole Glucuronide; 4-OH-midazolam; 5-Aminosalicylic Acid (Mesalamine); 5-Fluorouracil; 5-Methyltetrahydrofolate; 5-Hydroxy-Sulfapyridine; 5-Hydroxy-Sulfapyridine-O-Glucuronide; 5-hydroxy-fluvastatin; 5-hydroxy-fluvastatin-glucuronide; 6-beta-OH-gliclazide; 6-beta-OH-gliclazide-glucuronide; 6-hydroxy-fluvastatin; 6-hydroxy-fluvastatin-glucuronide; 7-Aminoclonazepam; 7-beta-OH-gliclazide; 7-beta-OH-gliclazide-glucuronide; 7-Dehydrochenodeoxycholate; 3alpha,12alpha-Dihydroxy-7-oxo-5beta-cholanate; 7-hydroxy-Efavirenz; 7-hydroxy-Efavirenz Glucuronide; 8,14-Dihydroxyefavirenz; 8,14-Dihydroxyefavirenz Glucuronide; 8-hydroxy-Efavirenz; 8-hydroxy-Efavirenz Glucuronide; chenodeoxycholate; L-cysteate(1-); N-Hydroxylated Phenacetin; N-Hydroxylated Phenacetin Glucuronide; R-6-Hydroxywarfarin; R-6-Hydroxywarfarin Glucuronate; R-7-Hydroxywarfarin; R-7-Hydroxy Warfarin Glucuronate; R-8-Hydroxywarfarin; R-8-Hydroxywarfarin Glucuronate; S-4-Hydroxywarfarin; S-4-Hydroxywarfarin Glucuronate; S-6-Hydroxywarfarin; S-6-Hydroxywarfarin Glucuronate; Acetate; N-Acetyl-5-Aminosalicylic Acid; Acetyl 4-Aminobenzoylglycine; Acetyl 4-Aminobenzoylglycine Glucuronide; Acetaldehyde; N-acetyl-D-glucosamine; N-Acetylisoniazid; acetaminophen/ paracetamol; Acetaminophen Glucuronide; Acetaminophen glucuronide; Adenosine; Adenosylcobalamin; 2-Oxoglutarate; D-alanine; L-alanine; L-alanyl-L-aspartate; L-alanyl-L-glutamine; L-alanyl-L-glutamate; L-alanylglycine; L-alanyl-L-histidine; L-alanyl-L-leucine; L-alanyl-L-threonine; Allantoin; 4-Hydroxyalprazolam; 4-Hydroxyalprazolam Glucuronide; Alpha-Hydroxyalprazolam; Alpha-Hydroxyalprazolam Glucuronide; Desmethylalfentanil (AM14); Desmethylalfentanil Glucuronide (AM14 Glucuronide); AM1c (cyclosporine); AM1c-glucuronide (cyclosporine); N-(4-Hydroxyphenyl)Propanamide (AM5); N-(4-Hydroxyphenyl)Propanamide Glucuronide (AM5 Glucuronide); Desmethylnoralfentanil (AM6); Desmethylnoralfentanil Glucuronide (AM6 Glucuronide); Amiodarone; Carboxylamiodarone (M12); Carboxylamiodarone Glucuronide (M19); Amiodarone Glucuronide (M16); 4-Aminobenzoylglycine; 4-Aminobenzoylglycine Glucuronide; Oxidation Product Of M3 M6; Amantadine M6 Glucuronide; 7-Amino Nitrozepam; L-arabinose; Arbutin; L-arginine; L-asparagine; arsenite; arsenate; L-aspartate; atorvastatin-acid; atorvastatin-acyl-glucuronide / G2; atorvastatin-ether-glucuronide -G1; atorvastatin-lactone; atorvastatin-lactone-ether-glucuronide / G3; (Bis-(P-Hydroxyphenyl)-Pyridyl-2-Methane; Bis-(P-Hydroxy-Phenyl)-Pyridyl-2-Methane Glucuronide; BILR 355; BILR M10; BILR M12; BILR M14; BILR M15; BILR M16.
Boundary reactions, extracellular space, both ways: BILR M7; Bosentan; Bosentan Glucuronide; Biotin; butanesulfonate; benzoate; Benzoic Acid Glucuronide; Benzamide; calcium(2+); S-carboxy ibuprofen; S-carboxy ibuprofen glucuronide; Cob(I)alamin; Cob(II)alamin; Carbamazepine; Carbamazepine Glucuronide; Cadmium; CD6168; CD6168 Glucuronide; L-cysteinylglycine; Chloramphenicol; Chloramphenicol 3-Glucuronide; Choline; Cholate; Citrate; Chloride; Celecoxib; Carboxycelecoxib; Carboxycelecoxib Glucuronide; Celecoxib Glucuronide; Clopidogrel Carboxylic Acid; Clopidogrel Acyl-Beta-D-Glucuronide; Carbon dioxide; Co2+; L-Carnitine; cerivastatin-M1; cerivastatin-M23; cytosine; crotonobetaine; Cu2+; cerivastatin-M1-glucuronide; cerivastatin-M23-glucuronide; Cyanate; Cytidine; Clonazepam; Deaminated Amiodarone (M5); Deaminated Amiodarone Glucuronide (M14); 2-deoxyadenosine; Diclofenac; Diclofenac Acyl Glucuronide; deoxycholic acid; Deoxycytidine; Di-N-Desethylamiodarone (DDEA); Di-N-Desethylamiodarone Glucuronide Conjugate (DDEA_Glc); Desmethylastemizole; Desmethylastemozole Glucuronide; Gemcitabine; 2,2-Difluorodeoxyuridine; glycochenodeoxycholate; Deoxyguanosine; 2,3-dihydroxicinnamic acid; 3-(2,3-Dihydroxyphenyl)propanoate; Digoxin; Digoxin 16-Glucuronide; Deoxyinosine; Deleobuvir; Deleobuvir Glucuronide; Dimethylamine; Dimethyl sulfide; Dimethyl sulfoxide; 5-O-Desmethyl Donepezil; 6-O-Desmethyldonepezil; Donepezil Metabolite M11; Donepezil Metabolite M12; Donepezil Metabolite M13; Donepezil Metabolite M14; Donepezil Metabolite M9; Etravarine Dihydroxylated (M4, M5, M6); Etravarine Dihydroxylated Glucuronide; Dihydroxyvoriconazole; Dihydroxyvoriconazole Glucuronide; Dopamine; 2-deoxy-D-ribose; Deoxyuridine; Dextrorphan; Dextrorphan O-Glucuronide; Efavirenz; Efavirenz Glucuronide; Eltrombopag; Eltrombopag Glucuronide (M2); Eltrombopag M3 (Glucuronide Conjugate); Eltrombopag M4 (Glucuronide Conjugate); Estradiol c; 17beta-estradiol 3-glucosiduronic acid; Estriol c; 16-Glucuronide-estriol; Estrone cytosol; estrone 3-glucosiduronic acid; Ethanolamine; ethanesulfonate; Ethanol; Ezetimibe; Ezetimibe Glucuronide; formaldehyde; 5-Fluorocytosine; Fe2+; Fe3+; Ferrichrome; Folate; Formate; D-Fructose; D-Fructuronate; L-Fucose 1-phosphate; Fumarate; fluvastatin; fluvstatin-glucuronide; des-isopropyl-dihydro-fluvastatin-tetranor; des-isopropyl-dihydro-fluvastatin-tetranor-glucuronide; D-Glucose 6-phosphate; D-Galactose; D-Galactarate; D-Galactonate; galactitol; D-Galacturonate; D-Glucosamine; gamma-butyrobetaine; glycocholate; glucuronide-conjugate of 3-methoxy-acetaminophen; D-glucose; D-gluconate; D-glucarate(2-); D-glucuronate; L-glutamine; Galantamine; Galantamine Glucuronide; L-glutamate; Glycine; Glycyl-L-asparagine; Glycyl-L-aspartate; glycine betaine; Glycerol; Glycerol 3-phosphate; Gly-Cys; Glycyl-L-glutamine; Glycyl-L-glutamate; Glycylleucine; Glycyl-L-methionine; Glycylphenylalanine; Glycylproline; Glycyl-L-tyrosine; Gemfibrozil.
Boundary reactions, extracellular space, both ways: Gemfibrozil 1-O-Beta-Glucuronide; Gemfibrozil M1 (4-Ring Hydroxylated Metabolite); Gemfibrozil M2 (Benzyl Alcohol Metabolite); Gemfibrozil M3 (Benzoic Acid Metabolite); M3 Glucuronide; M2 Glucuronide; M1 Glucuronide; Guanosine; glucuronide-thiomethyl-acetaminophen conjugate; proton; Hydrogen; Water; Hexadecanoate (n-C16:0); hexanesulfonate; Hg2+; L-histidine; Hesperetin; Hesperetin 3,7-Diglucuronide; Hesperetin 3-O-Glucuronide (Aglycone Of Hesperidin); Hesperetin 3-O-Sulfate; Hesperetin 3-O-Glucuronide 7-Sulfate; Hesperetin 7-O-Glucuronide (Aglycone Of Hesperidin); Hesperetin 7-O-Sulfate; Hesperetin 7-O-Glucuronide 3-Sulfate; Hypoxanthine; ibuprofen-S; ibuprofen acyl glucuronide; L-Idonate; L-isoleucine; Indomethacin; Indomethacin Glucuronide; indole-3-acetate; Indole; Inosine; Indinavir; Indanyl Glucuronide M1; Isethionic acid; Isoniazid; Isosorbide 5-Mononitrate; Isosorbide 5-Mononitrate 2-Beta-D-Glucuronide; potassium; Ketoprofen (2-(3-Benzoylphenyl)Propionic Acid); Ketoprofen Glucuronide; D-lactate; L-lactate; Lactulose; Lactose; L-leucine; Losartan-E3174/ losartan-M6; Losartan; Losartan-N1-glucuronide; Losartan-M4 (glucuronide derivative); Losartan-N2-glucuronide / Losartan-M7; L-lysine; L-malate; Maltose; Maltohexaose; maltotriose; D-Mannose; D-Mannose 6-phosphate; mannotriose (beta-1,4); Midazolam; Midazolam Glucuronide; Midazolam-Glucuronide; Melibiose; methanol; D-Methionine; L-methionine; L-methionyl-L-alanine; L-methionine-R-sulfoxide; L-Methionine Sulfoxide; magnesium; Misonidazole; Misonidazole Glucuronide; Mn2+; D-Mannitol; 3-(n-Morpholino)Propanesulfonic Acid; Menaquinone 7; Menaquinone 8; Morphine; Morphine 3-Glucuronide; Morphine 6-Glucuronide; methanesulfonate; Metronidazole; Metronidazole Beta-D-Glucuronide; Sodium; Nicotinate; Nicotinamide; Nitrosochloramphenicol; Ammonium; NMN; Nitrite; Nitrate; Nisoldipine (M5); Nisoldipine (M5) Glucuronide; Norverapamil; Norverapamil Glucuronide; Nitrazepam, Benzalin, Neozepam; O2; octadecanoate (n-C18:0); O-Desmethylepigalantamine; O-Desmethylepigalantamine Glucuronide; O-Desmethylgalantamine; O-Desmethylgalantamine Glucuronide; Etravarine Monohydroxylated (M1, M2, M3); Etravarine Monohydroxylated Glucuronide (M7); P-Hydroxyphenobarbital; Phenobarbital O-Glucuronide; Ornithine; oxalate(2-); phenylacetate; Lead; p-Cresol; L-phenylalanine; Protoheme; p-hydroxyphenylpropionic acid; 3-(3-Hydroxyphenyl)Propionate Glucuronide; Phenacetin Glucuronide; hydrogenphosphate; Pimelate; (R)-Pantothenate; Propionate; Diphosphate; Phenylpropanoate; L-proline; Probenecid; Probenecid Acyl Beta-D-Glucuronide; Prontosil; Prontosil Glucuronide; Propranolol; Propranolol Glucuronide; Paroxetine Mi; Paroxetine Mii; Paroxetine Mii Glucuronide; Paroxetine Mi Glucuronide; Putrescine; pitavastatin; pitavastatin-glucuronide; pravastatin; pravastatin glucuronide; Pyridoxamine; Pyridoxal; Pyridoxine; R406; Lactam N-Glucuronide Of R406; R529; Glucuronide R529; R788 (Fostamatinib); Regorafenib; regorafenib-N-ß-glucuronide.
Boundary reactions, extracellular space, both ways: Repaglinide; Repaglinide Acyl-Beta-D-Glucuronide; D-ribose; Riboflavin; SKF 104557 (N-Despropyl Ropinirole); SKF 104557 Carbamyl Glucuronide; SKF 96990; SKF 96990 Glucuronide; Hydroxy Ropinirole; SKF 89124 Glucuronide; rosuvastatin; rosuvastatin-glucuronide; Salicin; Sb-611855 (Intermediate Of M3); Sb_Y (Intermediate Of M4); D-glucitol; SCH 488128; SCH 57871; SCH 57871 Glucuronide; selenate; selenite; D-serine; L-serine; Nw 1689 (N-Dealkylated Safinamide); Nw 1689 Acyl Glucuronide; Sulfathiazole; Sulfathiazole Glucuronide; Siroheme; simvastatin-acyl-glucuronide; 2-Sulfamoylacetylphenol; 2-Sulfamoylacetylphenol Glucuronide; simvastatin dihydroxy acid form; SN-38; SN38 glucuronide; sulfate; Spermidine; Sulfinpyrazone; Sulfinpyrazone Glucuronide; Sulfinpyrazone Sulfone; Sulfinpyrazone Sulfone Glucuronide; Sitagliptin; Sitagliptin M3 (Ether Glucuronide Conjugate Of A Hydroxylated Derivative); Sitagliptin M4 (N-Carbomyl Glucuronide Conjugate); Succinate; Sucrose; sulfoacetate; D-Tagaturonate; N-(2-Methyl-3-Chlorophenyl)-Anthranilic Acid; Taurine; taurocholate; taurochenodeoxycholate; Taurodeoxycholic acid; Troglitazone; Troglitazone Glucuronide; 5,6,7,8-Tetrahydrofolate; Thiamin; L-threonine; thiomethyl-sulphoxide-conjugate-acetaminophen; Thymidine; Tolfenamic Acid; Tolfenamic Acid 1A; Tolfenamic Acid 1B; Tolfenamic Acid 1X; Tolfenamic Acid 2; Tolfenamic Acid 2A; Tolfenamic Acid 3; Tolfenamic Acid 4; N-(2-Hydroxymethyl-3-Chlorophenyl)-Anthranilic Acid; N-(2-Hydroxymethyl-3-Chloro-4-Hydroxyphenyl)-Anthranilic Acid; N-(2-Formyl-3-Chlorophenyl) Anthranilic Acid; N-(2-Methyl-3- Chloro-4-Hydroxyphenyl)-Anthranilic Acid; Tolfenamic Acid M4A; N-(2-Methyl-3-Chloro-5-Hydroxyphenyl)-Anthranilic Acid; Tolfenamic Acid M5A; Tolfenamic Acid M5B; N-(2-Carboxy-3-Chlorophenyl)-Anthranilic Acid; N-(2-Methyl-3-Chloro-4-Metoxyphenyl)-Anthranilic Acid; Telmisartan; Telmisartan Glucuronide; trimethylamine; thiomethyl-conjugate-acetaminophen; Trimethylamine N-oxide; Tolcapone; Tolcapone N-Acetyl Amino Metabolite; Tolcapone N-Acetyl Amino Glucuronide; Tolcapone Amine Derivative; Tolcapone Amine Glucuronide; Tolcapone 3-Beta-D-Glucuronide; Tempol 1-O-Glucuronide And 4-O-Glucoside; Tempol 4-O-Glucoside; Tempol 4-O-Glucuronide; Tempol Hydroxylamine; Trehalose; L-tryptophan; thiomethyl-sulphoxide-acetaminophen-glucuronide; thiosulfate(2-); tetradecanoate (n-C14:0); L-tyrosine; uracil; Uridine; L-valine; Xanthine; aldehydo-D-xylose; Zinc.

Genes: BE41_RS20190, BE41_RS20430, WP_000833607.1, WP_000016225.1, WP_000833628.1, WP_000918827.1, BE41_RS24185, BE41_RS03165, BE41_RS25435, BE41_RS00200, WP_000126695.1, BE41_RS26205, BE41_RS32425, WP_000290823.1, BE41_RS29240, WP_000126696.1, BE41_RS24175, WP_000072067.1, BE41_RS28920, BE41_RS16995, BE41_RS24190, WP_000059116.1, BE41_RS24775, WP_001281251.1, BE41_RS15650, BE41_RS06945, BE41_RS09090, WP_001295576.1, BE41_RS02350, BE41_RS20260, BE41_RS28095, BE41_RS23080, BE41_RS18365, BE41_RS12445, BE41_RS21735, BE41_RS11620, BE41_RS01330, BE41_RS06255, BE41_RS25440, BE41_RS03175, BE41_RS05020, BE41_RS02675, BE41_RS24195, BE41_RS27250, BE41_RS25705, BE41_RS14715, BE41_RS21515, WP_000004459.1, BE41_RS17480, BE41_RS26955, BE41_RS17960, BE41_RS25715, BE41_RS11220, BE41_RS21230, BE41_RS21550, BE41_RS21640, BE41_RS26585, BE41_RS21565, BE41_RS11635, BE41_RS21660, BE41_RS21560, BE41_RS21600, BE41_RS28845, BE41_RS21570, BE41_RS21595, BE41_RS21730, BE41_RS21675, BE41_RS21665, BE41_RS11645, BE41_RS21605, BE41_RS26940, BE41_RS23075, BE41_RS20425, BE41_RS21225, BE41_RS11630, BE41_RS21680, BE41_RS21575, BE41_RS01325, BE41_RS21655, BE41_RS21670, BE41_RS23445, BE41_RS21035, BE41_RS21620, BE41_RS21625, BE41_RS21650, BE41_RS16950, BE41_RS21030, BE41_RS21630, BE41_RS21685, BE41_RS06895, BE41_RS28940, BE41_RS20930, BE41_RS26950, BE41_RS21635, BE41_RS23450, BE41_RS12560, BE41_RS04840, BE41_RS21610, BE41_RS21915, BE41_RS28110, BE41_RS11615, BE41_RS21645, BE41_RS21585, BE41_RS21615, BE41_RS21590, BE41_RS17975, BE41_RS25710, BE41_RS17965, BE41_RS20380, BE41_RS16125, BE41_RS21555, BE41_RS20950, WP_001031057.1, WP_000239733.1, BE41_RS24200, BE41_RS25720, WP_000437371.1, BE41_RS20435, BE41_RS17775, BE41_RS25725

Subsystem: Exchange/demand reaction